Pentose and glucuronate interconversions in Escherichia coli O6:H1 (strain CFT073 / ATCC 700928 / UPEC)
Subsystem of Path2Models BMID000000141727, a genome-scale metabolic model of Escherichia coli O6:H1 (strain CFT073 / ATCC 700928 / UPEC). It holds 27 reactions and 38 genes.
The model assigns no subsystems; reactions are grouped by the KEGG pathway of their KEGG reaction, so a group may be only a fragment of its pathway. Arrows are two-way because the pipeline did not curate directions.

reaction | equation | compartment | EC | gene rule | PMID
D-Ribulose-5-phosphate 3-epimerase | D-xylulose 5-phosphate(2-) <-> D-ribulose 5-phosphate(2-) | intracellular | 5.1.3.1 | c4156 or MetaCyc_C4156_MONOMER | -
ATP:D-ribulose 5-phosphotransferase | H(+) + D-ribulose 5-phosphate(2-) + ADP <-> ATP + D-Ribulose | intracellular | 2.7.1.16, 2.7.1.47 | c0075 | -
3-dehydro-L-gulonate-6-phosphate carboxy-lyase | H(+) + 3-dehydro-L-gulonate 6-phosphate <-> L-xylulose 5-phosphate(2-) + CO(2) | intracellular | 4.1.1.85 | c4404 or c5285 | -
L-ribulose-5-phosphate 3-epimerase | L-xylulose 5-phosphate(2-) <-> L-ribulose 5-phosphate(2-) | intracellular | 5.-.-.-, 5.1.3.1, 5.1.3.22 | c4405 or c5287 or MetaCyc_C5287_MONOMER | -
ATP:L-ribulose 5-phosphotransferase | H(+) + ADP + L-ribulose 5-phosphate(2-) <-> L-Ribulose + ATP | intracellular | 2.7.1.16 | c0075 | -
L-Arabinose aldose-ketose-isomerase | L-arabinopyranose <-> L-Ribulose | intracellular | 5.3.1.4 | c0074 | -
L-ribulose-5-phosphate 4-epimerase | D-xylulose 5-phosphate(2-) <-> L-ribulose 5-phosphate(2-) | intracellular | 5.1.3.4 | c0073 or c4406 or c5288 or MetaCyc_C0073_MONOMER | -
ATP:L-xylulose 5-phosphotransferase | H(+) + L-xylulose 5-phosphate(2-) + ADP <-> ATP + L-Xylulose | intracellular | 2.7.1.53 | c4403 | -
ATP:L-xylulose 1-phosphotransferase | ATP + L-Xylulose <-> ADP + L-Xylulose 1-phosphate | intracellular | 2.7.1.5 | c4853 | -
L-xylulose 1-phosphate glycolaldehyde-lyase (glycerone-phosphate-forming) | H(+) + glycolaldehyde + glycerone phosphate <-> L-Xylulose 1-phosphate | intracellular | 4.1.2.19 | c4851 | -
ATP:3-dehydro-L-gulonate 6-phosphotransferase | H(+) + 3-dehydro-L-gulonate 6-phosphate + ADP <-> ATP + 3-dehydro-L-gulonate | intracellular | 2.7.1.53 | c4403 | -
3-Dehydro-L-gulonate:NAD+ 2-oxidoreductase | H(+) + NADH(2-) + 2,3-diketogulonate <-> 3-dehydro-L-gulonate + NAD(+) | intracellular | 1.1.1.130 | c4396 | -
3-Dehydro-L-gulonate:NADP+ 2-oxidoreductase | H(+) + NADPH + 2,3-diketogulonate <-> NADP(+) + 3-dehydro-L-gulonate | intracellular | 1.1.1.130 | c4396 | -
UDP-glucose:NAD+ 6-oxidoreductase | H2O + UDP-D-glucose(2-) + 2 NAD(+) <-> 3 H(+) + 2 NADH(2-) + UDP-alpha-D-glucuronate(3-) | intracellular | 1.1.1.22 | c2555 or MetaCyc_C2555_MONOMER | -
D-Mannonate:NAD+ 5-oxidoreductase | H(+) + NADH(2-) + D-fructuronate <-> D-mannonate + NAD(+) | intracellular | 1.1.1.57 | c5403 | -
D-mannonate hydro-lyase | H2O + 2-dehydro-3-deoxy-D-gluconate <-> D-mannonate | intracellular | 4.2.1.8 | c5402 or MetaCyc_C5402_MONOMER | -
2-Dehydro-3-deoxy-D-gluconate:NAD+ 5-oxidoreductase | H(+) + NADH(2-) + 3-deoxy-D-glycero-hexo-2,5-diulosonate <-> 2-dehydro-3-deoxy-D-gluconate + NAD(+) | intracellular | 1.1.1.125, 1.1.1.127 | c3439 | -
D-altronate hydro-lyase (2-dehydro-3-deoxy-D-gluconate-forming) | H2O + 2-dehydro-3-deoxy-D-gluconate <-> D-altronate | intracellular | 4.2.1.7 | c3849 or MetaCyc_C3849_MONOMER | -
beta-D-glucuronoside glucuronosohydrolase | acceptor beta-D-glucuronoside + H2O <-> D-glucopyranuronate + a primary alcohol | intracellular | 3.2.1.31 | c2009 | -
D-glucuronate aldose-ketose-isomerase | D-glucopyranuronate <-> D-fructuronate | intracellular | 5.3.1.12 | c3850 | -
ATP:D-xylulose 5-phosphotransferase | H(+) + D-xylulose 5-phosphate(2-) + ADP <-> ATP + D-Xylulose | intracellular | 2.7.1.17 | c4384 | -
D-xylose aldose-ketose-isomerase | D-xylose <-> D-Xylulose | intracellular | 5.3.1.5 | c4385 | -
UTP:alpha-D-glucose-1-phosphate uridylyltransferase | H(+) + diphosphate(3-) + UDP-D-glucose(2-) <-> H(+) + UTP (3-) + alpha-D-glucose 1-phosphate(2-) | intracellular | 2.7.7.9 | c1700 or c2567 or MetaCyc_C1700_MONOMER or MetaCyc_C2567_MONOMER | -
D-Galacturonate aldose-ketose-isomerase | D-Tagaturonate <-> alpha-D-galacturonate | intracellular | 5.3.1.12 | c3850 | -
Pectin pectylhydrolase | H2O + a pectin <-> methanol + Pectate | intracellular | 3.1.1.11 | c0849 | -
4-(4-deoxy-alpha-D-galact-4-enuronosyl)-D-galacturonate lyase | 2 5-dehydro-4-deoxy-D-glucuronate <-> 4-(4-deoxy-alpha-D-gluc-4-enuronosyl)-D-galacturonate | intracellular | 4.2.2.6 | c0319 or MetaCyc_C0319_MONOMER | -
5-Dehydro-4-deoxy-D-glucuronate ketol-isomerase | 5-dehydro-4-deoxy-D-glucuronate <-> 3-deoxy-D-glycero-hexo-2,5-diulosonate | intracellular | 5.3.1.17 | c3440 or MetaCyc_C3440_MONOMER | -